Organism: Homo sapiens
Category: Metabolite Pathway / Metabolic

Reactions
1. NADH + Dihydroxyacetone phosphate + Hydrogen Ion => NAD + Glycerol 3-phosphate; enzyme: Glycerol-3-phosphate dehydrogenase [NAD(+)], cytoplasmic (GPD1)
2. Decanoyl-CoA + Glycerol 3-phosphate => Coenzyme A + LPA(10:0/0:0); enzyme: Glycerol-3-phosphate acyltransferase 1, mitochondrial (GPAM)
3. Lauroyl-CoA + LPA(10:0/0:0) => Coenzyme A + PA(10:0/12:0); enzyme: 1-acyl-sn-glycerol-3-phosphate acyltransferase alpha (AGPAT1)
4. PA(10:0/12:0) + Water => DG(10:0/12:0/0:0) + Phosphate; enzyme: Phosphatidate phosphatase LPIN1 (LPIN1)
5. Isotetradecanoyl-CoA + DG(10:0/12:0/0:0) => Coenzyme A + TG(10:0/12:0/i-14:0); enzyme: Diacylglycerol O-acyltransferase 1 (DGAT1)

Linked pathways
Glycolysis via Dihydroxyacetone phosphate

Proteins
Glycerol-3-phosphate acyltransferase 1, mitochondrial (GPAM, Q9HCL2); Glycerol-3-phosphate dehydrogenase [NAD(+)], cytoplasmic (GPD1, P21695); 1-acyl-sn-glycerol-3-phosphate acyltransferase alpha (AGPAT1, Q99943); Diacylglycerol O-acyltransferase 1 (DGAT1, O75907); Phosphatidate phosphatase LPIN1 (LPIN1, Q14693)

Metabolites
Coenzyme A; DG(10:0/12:0/0:0); Decanoyl-CoA; Dihydroxyacetone phosphate; Glycerol 3-phosphate; Hydrogen Ion; Isotetradecanoyl-CoA; LPA(10:0/0:0); Lauroyl-CoA; NAD; NADH; PA(10:0/12:0); Phosphate; TG(10:0/12:0/i-14:0); Water

Description
A triglyceride (TG, triacylglycerol, TAG, or triacylglyceride) is an ester derived from glycerol and three fatty acids. Triglycerides are the main constituents of body fat in humans and other animals, as well as vegetable fat. They are also present in the blood to enable the bidirectional transference of adipose fat and blood glucose from the liver, and are a major component of human skin oils. (Wikipedia) De novo biosynthesis of triglycerides is also known as the phosphatidic acid pathway, and it is mainly associated with the liver and adipose tissue. All membrane-localized enzymes are coloured dark green in the image. First, dihydroxyacetone phosphate (or glycerone phosphate) from glycolysis is used by the cytosolic enzyme glycerol-3-phosphate dehydrogenase [NAD(+)] to synthesize sn-glycerol 3-phosphate. Second, the mitochondrial outer membrane enzyme glycerol-3-phosphate acyltransferase esterifies an acyl-group to the sn-1 position of sn-glycerol 3-phosphate to form 1-acyl-sn-glycerol 3-phosphate (lysophosphatidic acid or LPA). The next three steps are localized to the endoplasmic reticulum membrane. The enzyme 1-acyl-sn-glycerol-3-phosphate acyltransferase converts LPA into phosphatidic acid (1,2-diacyl-sn-glycerol 3-phosphate) by esterifying an acyl-group to the sn-2 position of the glycerol backbone. Next, magnesium-dependent phosphatidate phosphatase catalyzes the conversion of phosphatidic acid into diacylglycerol. Last, the enzyme diacylglycerol O-acyltransferase synthesizes triacylglycerol from diacylglycerol and a fatty acyl-CoA.

References
PMID 18238778, PMID 21873652, PMID 16214399, PMID 8944226, PMID 24549054, PMID 7772607, PMID 14702039, PMID 17974005

Pathway: De Novo Triacylglycerol Biosynthesis TG(10:0/12:0/i-14:0) (SMP0031725, PW032624)